Biosynthesis of secondary metabolites - Candidatus Carsonella ruddii CS
KEGG pathway crc01110
Organism: Candidatus Carsonella ruddii CS (Prokaryotes > Bacteria > other Gammaproteobacteria > Carsonella)
The steps and any description are KEGG's general ones. This genome's genes are matched to them by orthology.
Class: Pathway map

## Leucine biosynthesis, 2-oxoisovalerate => 2-oxoisocaproate (module M00432, complete in this genome)
1) 3-Methyl-2-oxobutanoic acid + Acetyl-CoA <=> alpha-Isopropylmalate. alpha-Isopropylmalate + CoA <=> Acetyl-CoA + 3-Methyl-2-oxobutanoic acid + H2O (R01213, EC 2.3.3.13). Catalysed by 2-isopropylmalate synthase: leuA (A33Y_0104).
2) alpha-Isopropylmalate <=> (2R,3S)-3-Isopropylmalate. alpha-Isopropylmalate <=> 2-Isopropylmaleate + H2O (R03968, EC 4.2.1.33). Catalysed by 3-isopropylmalate/(R)-2-methylmalate dehydratase large subunit: leuC (A33Y_0106); 3-isopropylmalate/(R)-2-methylmalate dehydratase small subunit: leuD (A33Y_0107). Then: (2R,3S)-3-Isopropylmalate <=> 2-Isopropylmaleate + H2O (R04001, EC 4.2.1.33). Catalysed by 3-isopropylmalate/(R)-2-methylmalate dehydratase large subunit: leuC; 3-isopropylmalate/(R)-2-methylmalate dehydratase small subunit: leuD.
3) (2R,3S)-3-Isopropylmalate => 4-Methyl-2-oxopentanoate. (2R,3S)-3-Isopropylmalate + NAD+ <=> (2S)-2-Isopropyl-3-oxosuccinate + NADH + H+ (R04426, EC 1.1.1.85). Catalysed by 3-isopropylmalate dehydrogenase: leuB (A33Y_0108). Then: 4-Methyl-2-oxopentanoate + CO2 <=> (2S)-2-Isopropyl-3-oxosuccinate (R01652). Non-enzymatic.

## Valine/isoleucine biosynthesis, pyruvate => valine / 2-oxobutanoate => isoleucine (module M00019, partly present)
1) Pyruvate <=> (S)-2-Acetolactate. (S)-2-Acetolactate + CO2 <=> 2 Pyruvate (R00226, EC 2.2.1.6). Catalysed by acetolactate synthase I/II/III large subunit: ilvI (A33Y_0163).
2) (S)-2-Acetolactate <=> 3-Hydroxy-3-methyl-2-oxobutanoic acid (R05071, EC 1.1.1.86). Catalysed by ketol-acid reductoisomerase: ilvC (A33Y_0161).
3) 3-Hydroxy-3-methyl-2-oxobutanoic acid <=> (R)-2,3-Dihydroxy-3-methylbutanoate. (R)-2,3-Dihydroxy-3-methylbutanoate + NADP+ <=> 3-Hydroxy-3-methyl-2-oxobutanoic acid + NADPH + H+ (R04440, EC 1.1.1.86). Catalysed by ketol-acid reductoisomerase: ilvC.
* Alternative to steps 2-3: (S)-2-Acetolactate => (R)-2,3-Dihydroxy-3-methylbutanoate. (R)-2,3-Dihydroxy-3-methylbutanoate + NADP+ <=> (S)-2-Acetolactate + NADPH + H+ (R04439, EC 1.1.1.86). Catalysed by ketol-acid reductoisomerase: ilvC.
4) (R)-2,3-Dihydroxy-3-methylbutanoate <=> 3-Methyl-2-oxobutanoic acid. (R)-2,3-Dihydroxy-3-methylbutanoate <=> 3-Methyl-2-oxobutanoic acid + H2O (R04441, EC 4.2.1.9). Catalysed by dihydroxy-acid dehydratase: ilvD (A33Y_029).
5) 3-Methyl-2-oxobutanoic acid <=> L-Valine. L-Valine + 2-Oxoglutarate <=> 3-Methyl-2-oxobutanoic acid + L-Glutamate (R01214, EC 2.6.1.42). Catalysed by branched-chain amino acid aminotransferase: ilvE (A33Y_0211).
6) New starting compound: 2-Oxobutanoate <=> (S)-2-Aceto-2-hydroxybutanoate. Pyruvate + 2-Oxobutanoate <=> (S)-2-Aceto-2-hydroxybutanoate + CO2 (R08648, EC 2.2.1.6). Catalysed by acetolactate synthase I/II/III large subunit: ilvI.
7) (S)-2-Aceto-2-hydroxybutanoate <=> (R)-3-Hydroxy-3-methyl-2-oxopentanoate (R05069, EC 1.1.1.86). Catalysed by ketol-acid reductoisomerase: ilvC.
8) (R)-3-Hydroxy-3-methyl-2-oxopentanoate <=> (R)-2,3-Dihydroxy-3-methylpentanoate. (R)-2,3-Dihydroxy-3-methylpentanoate + NADP+ <=> (R)-3-Hydroxy-3-methyl-2-oxopentanoate + NADPH + H+ (R05068, EC 1.1.1.86). Catalysed by ketol-acid reductoisomerase: ilvC.
9) (R)-2,3-Dihydroxy-3-methylpentanoate <=> (S)-3-Methyl-2-oxopentanoic acid. (R)-2,3-Dihydroxy-3-methylpentanoate <=> (S)-3-Methyl-2-oxopentanoic acid + H2O (R05070, EC 4.2.1.9). Catalysed by dihydroxy-acid dehydratase: ilvD.
10) (S)-3-Methyl-2-oxopentanoic acid <=> L-Isoleucine. L-Isoleucine + 2-Oxoglutarate <=> (S)-3-Methyl-2-oxopentanoic acid + L-Glutamate (R02199, EC 2.6.1.42). Catalysed by branched-chain amino acid aminotransferase: ilvE.

## Histidine biosynthesis, PRPP => histidine (module M00026, partly present)
1) 5-Phospho-alpha-D-ribose 1-diphosphate <=> 1-(5-Phospho-D-ribosyl)-ATP. 1-(5-Phospho-D-ribosyl)-ATP + Diphosphate <=> ATP + 5-Phospho-alpha-D-ribose 1-diphosphate (R01071, EC 2.4.2.17). Catalysed by ATP phosphoribosyltransferase: hisG (A33Y_056).
2) 1-(5-Phospho-D-ribosyl)-ATP <=> Phosphoribosyl-AMP. 1-(5-Phospho-D-ribosyl)-ATP + H2O <=> Phosphoribosyl-AMP + Diphosphate (R04035, EC 3.6.1.31). Catalysed by phosphoribosyl-ATP pyrophosphohydrolase: hisE (A33Y_025).
3) Phosphoribosyl-AMP <=> 5-(5-Phospho-D-ribosylaminoformimino)-1-(5-phosphoribosyl)-imidazole-4-carboxamide. Phosphoribosyl-AMP + H2O <=> 5-(5-Phospho-D-ribosylaminoformimino)-1-(5-phosphoribosyl)-imidazole-4-carboxamide (R04037, EC 3.5.4.19). Catalysed by phosphoribosyl-AMP cyclohydrolase: hisI (A33Y_0113).
4) 5-(5-Phospho-D-ribosylaminoformimino)-1-(5-phosphoribosyl)-imidazole-4-carboxamide <=> N-(5'-Phospho-D-1'-ribulosylformimino)-5-amino-1-(5''-phospho-D-ribosyl)-4-imidazolecarboxamide (R04640, EC 5.3.1.16). Catalysed by phosphoribosylformimino-5-aminoimidazole carboxamide ribotide isomerase: hisA (A33Y_078).
5) N-(5'-Phospho-D-1'-ribulosylformimino)-5-amino-1-(5''-phospho-D-ribosyl)-4-imidazolecarboxamide <=> D-erythro-1-(Imidazol-4-yl)glycerol 3-phosphate. N-(5'-Phospho-D-1'-ribulosylformimino)-5-amino-1-(5''-phospho-D-ribosyl)-4-imidazolecarboxamide + L-Glutamine <=> D-erythro-1-(Imidazol-4-yl)glycerol 3-phosphate + 1-(5'-Phosphoribosyl)-5-amino-4-imidazolecarboxamide + L-Glutamate (R04558, EC 4.3.2.10). Catalysed by imidazole glycerol-phosphate synthase subunit HisF: hisF (A33Y_077); imidazole glycerol-phosphate synthase subunit HisH: hisH (A33Y_079).
6) D-erythro-1-(Imidazol-4-yl)glycerol 3-phosphate <=> 3-(Imidazol-4-yl)-2-oxopropyl phosphate. D-erythro-1-(Imidazol-4-yl)glycerol 3-phosphate <=> 3-(Imidazol-4-yl)-2-oxopropyl phosphate + H2O (R03457, EC 4.2.1.19). Catalysed by imidazoleglycerol-phosphate dehydratase: hisB (A33Y_080).
7) 3-(Imidazol-4-yl)-2-oxopropyl phosphate <=> L-Histidinol phosphate. L-Histidinol phosphate + 2-Oxoglutarate <=> 3-(Imidazol-4-yl)-2-oxopropyl phosphate + L-Glutamate (R03243, EC 2.6.1.9). Catalysed by histidinol-phosphate aminotransferase: hisC (A33Y_076).
8) L-Histidinol phosphate <=> L-Histidinol. Reaction R03013. No gene is listed for this step.
9) L-Histidinol <=> L-Histidinal. L-Histidinol + NAD+ <=> L-Histidinal + NADH + H+ (R03012, EC 1.1.1.23). Catalysed by histidinol dehydrogenase: hisD (A33Y_057).
10) L-Histidinal <=> L-Histidine. L-Histidinal + H2O + NAD+ <=> L-Histidine + NADH + H+ (R01163, EC 1.1.1.23). Catalysed by histidinol dehydrogenase: hisD.

## Lysine biosynthesis, DAP aminotransferase pathway, aspartate => lysine (module M00527, partly present)
1) L-Aspartate <=> 4-Phospho-L-aspartate. ATP + L-Aspartate <=> ADP + 4-Phospho-L-aspartate (R00480, EC 2.7.2.4). Catalysed by aspartate kinase: lysC (A33Y_0142).
2) 4-Phospho-L-aspartate <=> L-Aspartate 4-semialdehyde. L-Aspartate 4-semialdehyde + Orthophosphate + NADP+ <=> 4-Phospho-L-aspartate + NADPH + H+ (R02291, EC 1.2.1.11). Catalysed by aspartate-semialdehyde dehydrogenase: asd (A33Y_0109).
3) L-Aspartate 4-semialdehyde <=> (2S,4S)-4-Hydroxy-2,3,4,5-tetrahydrodipicolinate. L-Aspartate 4-semialdehyde + Pyruvate <=> (2S,4S)-4-Hydroxy-2,3,4,5-tetrahydrodipicolinate + H2O (R10147, EC 4.3.3.7). Catalysed by 4-hydroxy-tetrahydrodipicolinate synthase: dapA (A33Y_0137).
4) (2S,4S)-4-Hydroxy-2,3,4,5-tetrahydrodipicolinate <=> 2,3,4,5-Tetrahydrodipicolinate. 2,3,4,5-Tetrahydrodipicolinate + NAD+ + H2O <=> (2S,4S)-4-Hydroxy-2,3,4,5-tetrahydrodipicolinate + NADH + H+ (R04198, EC 1.17.1.8). Catalysed by 4-hydroxy-tetrahydrodipicolinate reductase: dapB (A33Y_088). Alternatively: 2,3,4,5-Tetrahydrodipicolinate + NADP+ + H2O <=> (2S,4S)-4-Hydroxy-2,3,4,5-tetrahydrodipicolinate + NADPH + H+ (R04199, EC 1.17.1.8). Catalysed by 4-hydroxy-tetrahydrodipicolinate reductase: dapB.
5) 2,3,4,5-Tetrahydrodipicolinate <=> LL-2,6-Diaminoheptanedioate. Reaction R07613. No gene is listed for this step.
6) LL-2,6-Diaminoheptanedioate <=> meso-2,6-Diaminoheptanedioate (R02735, EC 5.1.1.7). Catalysed by diaminopimelate epimerase: dapF (A33Y_0217).
7) meso-2,6-Diaminoheptanedioate <=> L-Lysine. meso-2,6-Diaminoheptanedioate <=> L-Lysine + CO2 (R00451, EC 4.1.1.20). Catalysed by diaminopimelate decarboxylase: lysA (A33Y_0216).

## Shikimate pathway, phosphoenolpyruvate + erythrose-4P => chorismate (module M00022, partly present)
1) Phosphoenolpyruvate + D-Erythrose 4-phosphate <=> 2-Dehydro-3-deoxy-D-arabino-heptonate 7-phosphate. Phosphoenolpyruvate + D-Erythrose 4-phosphate + H2O <=> 2-Dehydro-3-deoxy-D-arabino-heptonate 7-phosphate + Orthophosphate (R01826, EC 2.5.1.54). Catalysed by 3-deoxy-7-phosphoheptulonate synthase: aroH (A33Y_0123).
2) 2-Dehydro-3-deoxy-D-arabino-heptonate 7-phosphate <=> 3-Dehydroquinate. 2-Dehydro-3-deoxy-D-arabino-heptonate 7-phosphate <=> 3-Dehydroquinate + Orthophosphate (R03083, EC 4.2.3.4). Catalysed by 3-dehydroquinate synthase: aroB (A33Y_028).
3) 3-Dehydroquinate <=> 3-Dehydroshikimate. 3-Dehydroquinate <=> 3-Dehydroshikimate + H2O (R03084, EC 4.2.1.10). Catalysed by 3-dehydroquinate dehydratase II: aroD (A33Y_011).
4) 3-Dehydroshikimate <=> Shikimate. Reaction R02413. No gene is listed for this step.
5) Shikimate <=> Shikimate 3-phosphate. Reaction R02412. No gene is listed for this step.
6) Shikimate 3-phosphate <=> 5-O-(1-Carboxyvinyl)-3-phosphoshikimate. Phosphoenolpyruvate + Shikimate 3-phosphate <=> Orthophosphate + 5-O-(1-Carboxyvinyl)-3-phosphoshikimate (R03460, EC 2.5.1.19). Catalysed by 3-phosphoshikimate 1-carboxyvinyltransferase: aroA (A33Y_062).
7) 5-O-(1-Carboxyvinyl)-3-phosphoshikimate <=> Chorismate. 5-O-(1-Carboxyvinyl)-3-phosphoshikimate <=> Chorismate + Orthophosphate (R01714, EC 4.2.3.5). Catalysed by chorismate synthase: aroC (A33Y_0105).

## Threonine biosynthesis, aspartate => homoserine => threonine (module M00018, partly present)
1) L-Aspartate <=> 4-Phospho-L-aspartate. Reaction R00480 (lysC), as in step 1 of module M00527.
2) 4-Phospho-L-aspartate <=> L-Aspartate 4-semialdehyde. Reaction R02291 (asd), as in step 2 of module M00527.
3) L-Aspartate 4-semialdehyde <=> L-Homoserine. L-Homoserine + NAD+ <=> L-Aspartate 4-semialdehyde + NADH + H+ (R01773, EC 1.1.1.3). Catalysed by homoserine dehydrogenase: thrA (A33Y_0156). Alternatively: L-Homoserine + NADP+ <=> L-Aspartate 4-semialdehyde + NADPH + H+ (R01775, EC 1.1.1.3). Catalysed by homoserine dehydrogenase: thrA.
4) L-Homoserine <=> O-Phospho-L-homoserine. Reaction R01771. No gene is listed for this step.
5) O-Phospho-L-homoserine <=> L-Threonine. O-Phospho-L-homoserine + H2O <=> L-Threonine + Orthophosphate (R01466, EC 4.2.3.1). Catalysed by threonine synthase: thrC (A33Y_0155).

## Further reactions
* L-Glutamate <=> L-Glutamyl-tRNA(Glu). tRNA(Glu) + L-Glutamate + ATP <=> L-Glutamyl-tRNA(Glu) + Diphosphate + AMP (R05578, EC 6.1.1.17). Catalysed by glutamyl-tRNA synthetase: gltX (A33Y_0130).
* Glycine <=> L-Serine. 5,10-Methylenetetrahydrofolate + Glycine + H2O <=> Tetrahydrofolate + L-Serine (R00945, EC 2.1.2.1). Catalysed by glycine hydroxymethyltransferase: glyA (A33Y_031).
* L-Citrulline <=> N-(L-Arginino)succinate. ATP + L-Citrulline + L-Aspartate <=> AMP + Diphosphate + N-(L-Arginino)succinate (R01954, EC 6.3.4.5). Catalysed by argininosuccinate synthase: argG (A33Y_0134).
* N-(L-Arginino)succinate <=> L-Arginine. N-(L-Arginino)succinate <=> Fumarate + L-Arginine (R01086, EC 4.3.2.1). Catalysed by argininosuccinate lyase: argH (A33Y_0215).
* Chorismate <=> Anthranilate. Chorismate + Ammonia <=> Anthranilate + Pyruvate + H2O (R00985, EC 4.1.3.27). Catalysed by anthranilate synthase component I: trpE (A33Y_046); anthranilate synthase component II: trpG (A33Y_047).
* Chorismate <=> Anthranilate. Chorismate + L-Glutamine <=> Anthranilate + Pyruvate + L-Glutamate (R00986, EC 4.1.3.27). Catalysed by anthranilate synthase component I: trpE; anthranilate synthase component II: trpG.
* Chorismate <=> Prephenate (R01715, EC 5.4.99.5). Catalysed by chorismate mutase / prephenate dehydratase: pdt (A33Y_061).
* Prephenate <=> Phenylpyruvate. Prephenate <=> Phenylpyruvate + H2O + CO2 (R01373, EC 4.2.1.51). Catalysed by chorismate mutase / prephenate dehydratase: pdt.
* Phenylpyruvate <=> L-Phenylalanine. L-Phenylalanine + 2-Oxoglutarate <=> Phenylpyruvate + L-Glutamate (R00694, EC 2.6.1.9). Catalysed by histidinol-phosphate aminotransferase: hisC.
* L-Arogenate <=> L-Phenylalanine. L-Arogenate <=> L-Phenylalanine + H2O + CO2 (R00691, EC 4.2.1.51). Catalysed by chorismate mutase / prephenate dehydratase: pdt.
* L-Tyrosine <=> 3-(4-Hydroxyphenyl)pyruvate. L-Tyrosine + 2-Oxoglutarate <=> 3-(4-Hydroxyphenyl)pyruvate + L-Glutamate (R00734, EC 2.6.1.9). Catalysed by histidinol-phosphate aminotransferase: hisC.
* 2-(2'-Methylthio)ethylmalic acid <=> 3-(2'-Methylthio)ethylmalic acid (R08620, EC 4.2.1.170). Catalysed by 3-isopropylmalate/(R)-2-methylmalate dehydratase large subunit: leuC.
* 2-Oxo-5-methylthiopentanoic acid <=> Homomethionine. 2-Oxo-5-methylthiopentanoic acid + L-Amino acid <=> Homomethionine + 2-Oxo acid (R08622, EC 2.6.1.-). Catalysed by branched-chain amino acid aminotransferase: ilvE.
* L-Homocysteine <=> L-Methionine. 5-Methyltetrahydropteroyltri-L-glutamate + L-Homocysteine <=> Tetrahydropteroyltri-L-glutamate + L-Methionine (R04405, EC 2.1.1.14). Catalysed by 5-methyltetrahydropteroyltriglutamate--homocysteine methyltransferase: metE (A33Y_024).
* L-Proline <=> (S)-1-Pyrroline-5-carboxylate. L-Proline + Quinone <=> (S)-1-Pyrroline-5-carboxylate + Hydroquinone (R01253, EC 1.5.5.2). Catalysed by RHH-type transcriptional regulator, proline utilization regulon repressor / proline dehydrogenase / delta 1-pyrroline-5-carboxylate dehydrogenase: putA (A33Y_0103).
* D-Ribulose 5-phosphate <=> D-Xylulose 5-phosphate (R01529, EC 5.1.3.1). Catalysed by ribulose-phosphate 3-epimerase: rpe (A33Y_0102).
* D-Glyceraldehyde 3-phosphate + D-Fructose 6-phosphate <=> D-Erythrose 4-phosphate + D-Xylulose 5-phosphate. D-Fructose 6-phosphate + D-Glyceraldehyde 3-phosphate <=> D-Erythrose 4-phosphate + D-Xylulose 5-phosphate (R01067, EC 2.2.1.1). Catalysed by transketolase: tktB (A33Y_012).
* D-Glyceraldehyde 3-phosphate + Sedoheptulose 7-phosphate <=> D-Xylulose 5-phosphate + D-Ribose 5-phosphate. Sedoheptulose 7-phosphate + D-Glyceraldehyde 3-phosphate <=> D-Ribose 5-phosphate + D-Xylulose 5-phosphate (R01641, EC 2.2.1.1). Catalysed by transketolase: tktB.
* D-Ribose 5-phosphate <=> 5-Phospho-alpha-D-ribose 1-diphosphate. ATP + D-Ribose 5-phosphate <=> AMP + 5-Phospho-alpha-D-ribose 1-diphosphate (R01049, EC 2.7.6.1). Catalysed by ribose-phosphate pyrophosphokinase: prs (A33Y_051).
* D-Glyceraldehyde 3-phosphate + Sedoheptulose 7-phosphate <=> D-Erythrose 4-phosphate + D-Fructose 6-phosphate. Sedoheptulose 7-phosphate + D-Glyceraldehyde 3-phosphate <=> D-Erythrose 4-phosphate + D-Fructose 6-phosphate (R08575, EC 2.2.1.2). Catalysed by transaldolase: talA (A33Y_0146).
* (S)-Malate <=> Oxaloacetate. (S)-Malate + Quinone <=> Oxaloacetate + Hydroquinone (R00361, EC 1.1.5.4). Catalysed by malate dehydrogenase (quinone): mqo (A33Y_0139).
* 6-Phospho-D-gluconate <=> D-Ribulose 5-phosphate. 6-Phospho-D-gluconate + NADP+ <=> D-Ribulose 5-phosphate + CO2 + NADPH + H+ (R01528, EC 1.1.1.44). Catalysed by 6-phosphogluconate dehydrogenase: gnd (A33Y_045).
* 6-Phospho-D-gluconate <=> D-Ribulose 5-phosphate. 6-Phospho-D-gluconate + NAD+ <=> D-Ribulose 5-phosphate + CO2 + NADH + H+ (R10221, EC 1.1.1.343). Catalysed by 6-phosphogluconate dehydrogenase: gnd.
* Succinate <=> Succinyl-CoA. ATP + Succinate + CoA <=> ADP + Orthophosphate + Succinyl-CoA (R00405, EC 6.2.1.5). Catalysed by succinyl-CoA synthetase alpha subunit: sucD (A33Y_0128); succinyl-CoA synthetase beta subunit: sucC (A33Y_0129).
* Aminofructose 6-phosphate <=> Iminoerythrose 4-phosphate. Aminofructose 6-phosphate + D-Ribose 5-phosphate <=> Iminoerythrose 4-phosphate + Sedoheptulose 7-phosphate (R06590, EC 2.2.1.1). Catalysed by transketolase: tktB.
* L-Leucine <=> 4-Methyl-2-oxopentanoate. L-Leucine + 2-Oxoglutarate <=> 4-Methyl-2-oxopentanoate + L-Glutamate (R01090, EC 2.6.1.42). Catalysed by branched-chain amino acid aminotransferase: ilvE.

## Modules complete in this genome
* Leucine biosynthesis, 2-oxoisovalerate => 2-oxoisocaproate (M00432)
